One subsystem of AGORA2 Solobacterium moorei F0204, a genome-scale metabolic model of Solobacterium moorei F0204, version 2.01: 5 reactions.

reaction | equation | compartment | EC | gene rule | PMID
Cobinamide adenyltransferase | ATP + Cobinamide + H+ <=> Adenosyl cobinamide + triphosphate(5-) | cytosol | 2.5.1.17 | - | -
Adenosyl cobinamide kinase | Adenosyl cobinamide + ATP => Adenosyl cobinamide phosphate + ADP + H+ | cytosol | 2.7.1.156 | - | -
Adenosyl cobinamide phosphate guanyltransferase | Adenosyl cobinamide phosphate + GTP + H+ => Adenosine-GDP-cobinamide + Diphosphate | cytosol | 2.7.1.156 | - | -
Adenosylcobalamin 5-phosphate synthase | Adenosine-GDP-cobinamide + N1-(alpha-D-ribosyl)-5,6-dimethylbenzimidazole => Adenosylcobalamin + GMP + H+ | cytosol | 3.1.3.73 | - | -
alpha-ribazole 5-phosphate phosphatase | N1-(5-Phospho-alpha-D-ribosyl)-5,6-dimethylbenzimidazole + H2O => phosphate + N1-(alpha-D-ribosyl)-5,6-dimethylbenzimidazole | cytosol | 3.1.3.- | - | -

Subsystem: Vitamin B12 metabolism